One subsystem of Path2Models BMID000000142118, a genome-scale metabolic model of Sinorhizobium meliloti GR4: 3 reactions and 2 genes.
The model assigns no subsystems; reactions are grouped by the KEGG pathway of their KEGG reaction, so a group may be only a fragment of its pathway. Arrows are two-way because the pipeline did not curate directions.

- 3-methyl-2-oxobutanoate + L-glutamate <=> L-valine zwitterion + 2-oxoglutarate in the intracellular. L-Valine:2-oxoglutarate aminotransferase (EC 2.6.1.42, 2.6.1.6), encoded by C770_GR4Chr0228 or C770_GR4Chr0974.
- 2-oxoglutarate + L-isoleucine zwitterion <=> (S)-3-methyl-2-oxovalerate + L-glutamate in the intracellular. L-Isoleucine:2-oxoglutarate aminotransferase (EC 2.6.1.42, 2.6.1.67), encoded by C770_GR4Chr0228 or C770_GR4Chr0974.
- 4-methyl-2-oxopentanoate + L-glutamate <=> L-leucine zwitterion + 2-oxoglutarate in the intracellular. L-Leucine:2-oxoglutarate aminotransferase (EC 2.6.1.42, 2.6.1.6, 2.6.1.67), encoded by C770_GR4Chr0228 or C770_GR4Chr0974.

Genes: C770_GR4Chr0228, C770_GR4Chr0974

Subsystem: Glucosinolate biosynthesis